One subsystem of 145 (SBRG/bigg_models), a genome-scale metabolic model of an organism or community that the file does not name: 56 reactions and 43 genes.

reaction | equation | compartment | EC | gene rule | PMID
Core oligosaccharide lipid A transport via ABC system (periplasm) | core oligosaccharide lipid A [cytosol] + ATP [cytosol] + H2O [cytosol] => Phosphate [cytosol] + H+ [cytosol] + core oligosaccharide lipid A [periplasm] + ADP [cytosol] | several | - | ECs0997 | -
Lipid A core kinase (periplasm) | core oligosaccharide lipid A + Undecaprenyl diphosphate => core oligosaccharide lipid A diphosphate + Undecaprenyl phosphate | periplasm | - | ECs3066 | -
Core oligosaccharide lipid A diphosphate transport via ABC system (periplasm to extracellular) | core oligosaccharide lipid A diphosphate [periplasm] + ATP [cytosol] + H2O [cytosol] => Phosphate [cytosol] + ADP [cytosol] + H+ [cytosol] + core oligosaccharide lipid A diphosphate [extracellular] | several | - | ECs4079 and ECs4080 and ECs4078 and ECs5238 and ECs5239 | -
Undecaprenyl phosphate transport (cytoplasm to periplasm) | Undecaprenyl phosphate [periplasm] => Undecaprenyl phosphate [cytosol] | several | - | - | -
Undecaprenyl phosphate-L-Ara4FN transferase | Undecaprenyl phosphate + uridine 5''-diphospho-{beta}-4-deoxy-4-formamido-L-arabinose => UDP + undecaprenyl phosphate-4-amino-4-formyl-L-arabinose | cytosol | - | ECs3142 | -
Undecaprenyl phosphate-L-Ara4FN formylase | undecaprenyl phosphate-4-amino-4-formyl-L-arabinose + H2O => Formate + undecaprenyl phosphate-4-amino-4-deoxy-L-arabinose | cytosol | - | ECs3144 | -
Transport (cytoplasm to periplasm) | undecaprenyl phosphate-4-amino-4-deoxy-L-arabinose [cytosol] => undecaprenyl phosphate-4-amino-4-deoxy-L-arabinose [periplasm] | several | - | ECs5486 and ECs3146 | -
LA4NTpp | core oligosaccharide lipid A + undecaprenyl phosphate-4-amino-4-deoxy-L-arabinose => Undecaprenyl phosphate + 4-Amino-4-deoxy-L-arabinose modified core oligosaccharide lipid A | periplasm | - | ECs3145 | -
Arabinose modified core oligosaccharide lipid A transport via ABC system (periplasm to extracellular) | 4-Amino-4-deoxy-L-arabinose modified core oligosaccharide lipid A [periplasm] + H2O [cytosol] + ATP [cytosol] => Phosphate [cytosol] + H+ [cytosol] + ADP [cytosol] + 4-Amino-4-deoxy-L-arabinose modified core oligosaccharide lipid A [extracellular] | several | - | ECs4079 and ECs4080 and ECs4078 and ECs5238 and ECs5239 | -
Core oligosaccharide lipid A transport via ABC system (periplasm to extracellular) | core oligosaccharide lipid A [periplasm] + H2O [cytosol] + ATP [cytosol] => Phosphate [cytosol] + core oligosaccharide lipid A [extracellular] + H+ [cytosol] + ADP [cytosol] | several | - | ECs4079 and ECs4080 and ECs4078 and ECs5238 and ECs5239 | -
Core oligosaccharide lipid A:hexadecanoate transferase (n-C16:0) (extracellular membrane) | Hexadecanoate (n-C16:0) + H+ + core oligosaccharide lipid A => H2O + hepta-acylated core oligosaccharide lipid A (E. coli) | extracellular | - | ECs0661 | -
Enterobacterial common antigen (x4) core oligosaccharide lipid A transport via ABC system (periplasm to extracellular) | H2O [cytosol] + (enterobacterial common antigen)x4 core oligosaccharide lipid A [periplasm] + ATP [cytosol] => Phosphate [cytosol] + H+ [cytosol] + (enterobacterial common antigen)x4 core oligosaccharide lipid A [extracellular] + ADP [cytosol] | several | - | ECs4079 and ECs4080 and ECs4078 and ECs5238 and ECs5239 | -
Enterobacterial common antigen transferase (flippase, cytoplasm to periplasm) | Undecaprenyl-diphospho N-acetylglucosamine-N-acetylmannosaminuronate-N-acetamido-4,6-dideoxy-D-galactose [cytosol] => Undecaprenyl-diphospho N-acetylglucosamine-N-acetylmannosaminuronate-N-acetamido-4,6-dideoxy-D-galactose [periplasm] | several | - | ECs4725 | -
Enterobacterial common antigen polymerase (periplasm) | 2 Undecaprenyl-diphospho N-acetylglucosamine-N-acetylmannosaminuronate-N-acetamido-4,6-dideoxy-D-galactose => Undecaprenyl diphosphate + H+ + (enterobacterial common antigen)x2 undecaprenyl-diphosphate | periplasm | - | ECs4727 and ECs4718 | -
Enterobacterial common antigen polymerase (periplasm) | (enterobacterial common antigen)x2 undecaprenyl-diphosphate + Undecaprenyl-diphospho N-acetylglucosamine-N-acetylmannosaminuronate-N-acetamido-4,6-dideoxy-D-galactose => Undecaprenyl diphosphate + (enterobacterial common antigen)x3 undecaprenyl-diphosphate + H+ | periplasm | - | ECs4727 and ECs4718 | -
Enterobacterial common antigen polymerase (periplasm) | (enterobacterial common antigen)x3 undecaprenyl-diphosphate + Undecaprenyl-diphospho N-acetylglucosamine-N-acetylmannosaminuronate-N-acetamido-4,6-dideoxy-D-galactose => (enterobacterial common antigen)x4 undecaprenyl-diphosphate + Undecaprenyl diphosphate + H+ | periplasm | - | ECs4727 and ECs4718 | -
Glucosyltransferase I (LPS core synthesis) | inner core oligosaccharide lipid A (E coli) + UDPglucose => UDP + H+ + glucosyl-inner core oligosaccharide lipid A | cytosol | - | ECs4506 | -
KDO(2)-lipid IV A transport via ABC system (periplasm to extracellular) | H2O [cytosol] + ATP [cytosol] + KDO(2)-lipid IV(A) [periplasm] => Phosphate [cytosol] + ADP [cytosol] + KDO(2)-lipid IV(A) [extracellular] + H+ [cytosol] | several | - | ECs4079 and ECs4080 and ECs4078 and ECs5238 and ECs5239 | -
3-deoxy -D-manno-octulosonic -acid 8-phosphate synthase | D-Arabinose 5-phosphate + Phosphoenolpyruvate + H2O => Phosphate + 3-Deoxy-D-manno-octulosonate 8-phosphate | cytosol | 2.5.1.55 | ECs1720 | -
3-deoxy-manno-octulosonate-8-phosphatase | 3-Deoxy-D-manno-octulosonate 8-phosphate + H2O => Phosphate + 3-Deoxy-D-manno-2-octulosonate | cytosol | 3.1.3.45 | ECs4077 | -
3-deoxy-manno-octulosonate cytidylyltransferase | CTP + 3-Deoxy-D-manno-2-octulosonate => Diphosphate + CMP-3-deoxy-D-manno-octulosonate | cytosol | 2.7.7.38 | ECs1001 | -
3-deoxy-D-manno-octulosonic acid transferase | CMP-3-deoxy-D-manno-octulosonate + 2,3,2'3'-Tetrakis(beta-hydroxymyristoyl)-D-glucosaminyl-1,6-beta-D-glucosamine 1,4'-bisphosphate => CMP + KDO-lipid IV(A) + H+ | cytosol | 2.4.99.12 | ECs4508 | -
3-deoxy-D-manno-octulosonic acid transferase | KDO-lipid IV(A) + CMP-3-deoxy-D-manno-octulosonate => KDO(2)-lipid IV(A) + CMP + H+ | cytosol | 2.4.99.13 | ECs4508 | -
Endotoxin Synthesis (lauroyl transferase) | KDO(2)-lipid IV(A) + Dodecanoyl-ACP (n-C12:0ACP) => acyl carrier protein + KDO(2)-lipid IV(A) with laurate | cytosol | 2.3.1.241 | ECs1432 | -
UDP-N-acetylglucosamine acyltransferase | (R)-3-Hydroxytetradecanoyl-[acyl-carrier protein] + UDP-N-acetyl-D-glucosamine <=> acyl carrier protein + UDP-3-O-(3-hydroxytetradecanoyl)-N-acetylglucosamine | cytosol | 2.3.1.129 | ECs1472 and ECs0183 | -
UDP-3-O-acetylglucosamine deacetylase | UDP-3-O-(3-hydroxytetradecanoyl)-N-acetylglucosamine + H2O => Acetate + UDP-3-O-(3-hydroxytetradecanoyl)-D-glucosamine | cytosol | 3.5.1.108 | ECs0100 | -
UDP-3-O-(3-hydroxymyristoyl)glucosamine acyltransferase | (R)-3-Hydroxytetradecanoyl-[acyl-carrier protein] + UDP-3-O-(3-hydroxytetradecanoyl)-D-glucosamine => H+ + UDP-2,3-bis(3-hydroxytetradecanoyl)glucosamine + acyl carrier protein | cytosol | 2.3.1.191 | ECs0181 | -
Lipid A disaccaride synthase | 2,3-Bis(3-hydroxytetradecanoyl)-beta-D-glucosaminyl 1-phosphate + UDP-2,3-bis(3-hydroxytetradecanoyl)glucosamine => UDP + H+ + Lipid A Disaccharide | cytosol | 2.4.1.182 | ECs0184 | -
Tetraacyldisaccharide 4'kinase | Lipid A Disaccharide + ATP => H+ + 2,3,2'3'-Tetrakis(beta-hydroxymyristoyl)-D-glucosaminyl-1,6-beta-D-glucosamine 1,4'-bisphosphate + ADP | cytosol | 2.7.1.130 | ECs0998 | -
UDP-sugar hydrolase | H2O + UDP-2,3-bis(3-hydroxytetradecanoyl)glucosamine => UMP + 2,3-Bis(3-hydroxytetradecanoyl)-beta-D-glucosaminyl 1-phosphate + 2 H+ | cytosol | 3.6.1.54 | ECs0586 | -
Endotoxin Synthesis (myristoyl transferase) | Myristoyl-ACP (n-C14:0ACP) + KDO(2)-lipid IV(A) with laurate => KDO(2)-lipid (A) + acyl carrier protein | cytosol | 2.3.1.243 | ECs2565 | -
Heptosyltransferase I (LPS core synthesis) | ADP-L-glycero-D-manno-heptose + KDO(2)-lipid (A) => H+ + heptosyl-kdo2-lipidA + ADP | cytosol | 2.4 | ECs4499 | -
Heptosyltransferase II (LPS core synthesis) | ADP-L-glycero-D-manno-heptose + heptosyl-kdo2-lipidA => heptosyl-heptosyl-kdo2-lipidA + H+ + ADP | cytosol | 2 | ECs4498 | -
LPS heptose kinase I (LPS core synthesis) | ATP + heptosyl-heptosyl-kdo2-lipidA => phospho-heptosyl-heptosyl-kdo2-lipidA + ADP + H+ | cytosol | - | ECs4505 | -
Heptosyltransferase III (LPS core synthesis) | ADP-L-glycero-D-manno-heptose + phospho-heptosyl-heptosyl-kdo2-lipidA => heptosyl-phospho-heptosyl-heptosyl-kdo2-lipidA + ADP + H+ | cytosol | - | ECs4507 | -
Lipid A transport via ABC system (periplasm) | H2O [cytosol] + KDO(2)-lipid (A) [cytosol] + ATP [cytosol] => Phosphate [cytosol] + KDO(2)-lipid (A) [periplasm] + ADP [cytosol] + H+ [cytosol] | several | - | ECs0997 | -
Lipid A transport via ABC system (periplasm to extracellular) | ATP [cytosol] + H2O [cytosol] + KDO(2)-lipid (A) [periplasm] => Phosphate [cytosol] + H+ [cytosol] + KDO(2)-lipid (A) [extracellular] + ADP [cytosol] | several | - | ECs4079 and ECs4080 and ECs4078 and ECs5238 and ECs5239 | -
Lipid A:hexadecanoate transferase (n-C16:0) (extracellular membrane) | Hexadecanoate (n-C16:0) + H+ + KDO(2)-lipid (A) => H2O + hepta-acylated KDO(2)-lipid (A) | extracellular | - | ECs0661 | -
Phosphoethanolamine transferase (c-C16:1) | KDO(2)-lipid (A) + phosphatidylethanolamine (dihexadec-9enoyl, n-C16:1) => phosphoethanolamine KDO(2)-lipid (A) + 1,2-Diacyl-sn-glycerol (dihexadec-9-enoyl, n-C16:1) | periplasm | - | ECs4425 | -
Phosphoethanolamine lipid A transport via ABC system (periplasm to extracellular) | phosphoethanolamine KDO(2)-lipid (A) [periplasm] + H2O [cytosol] + ATP [cytosol] => Phosphate [cytosol] + H+ [cytosol] + ADP [cytosol] + phosphoethanolamine KDO(2)-lipid (A) [extracellular] | several | - | ECs4079 and ECs4080 and ECs4078 and ECs5238 and ECs5239 | -
Phosphoethanolamine transferase (c-C16:1) | KDO(2)-lipid (A) + phosphatidylethanolamine (dioctadec-11-enoyl, n-C18:1) => phosphoethanolamine KDO(2)-lipid (A) + 1,2-Diacyl-sn-glycerol (dioctadec-11-enoyl, n-C18:1) | periplasm | - | ECs4425 | -
Endotoxin Synthesis (palmitoleoyl ACP) | KDO(2)-lipid IV(A) + cis-hexadec-9-enoyl-[acyl-carrier protein] (n-C16:1) => acyl carrier protein + KDO(2)-lipid IV(A) with palmitoleoyl | cytosol | - | ECs3258 | -
Endotoxin Synthesis (myristoyl transferase) | Myristoyl-ACP (n-C14:0ACP) + KDO(2)-lipid IV(A) with palmitoleoyl => cold adapted KDO(2)-lipid (A) + acyl carrier protein | cytosol | - | ECs2565 | -
Lipid (cold) A transport via ABC system (periplasm) | cold adapted KDO(2)-lipid (A) [cytosol] + H2O [cytosol] + ATP [cytosol] => cold adapted KDO(2)-lipid (A) [periplasm] + Phosphate [cytosol] + H+ [cytosol] + ADP [cytosol] | several | - | ECs0997 | -
Cold lipid A transport via ABC system (periplasm to extracellular) | cold adapted KDO(2)-lipid (A) [periplasm] + H2O [cytosol] + ATP [cytosol] => Phosphate [cytosol] + cold adapted KDO(2)-lipid (A) [extracellular] + H+ [cytosol] + ADP [cytosol] | several | - | ECs4079 and ECs4080 and ECs4078 and ECs5238 and ECs5239 | -
O16 antigen (x4) core oligosaccharide lipid A transport via ABC system (periplasm to extracellular) | (O16 antigen)x4 core oligosaccharide lipid A [periplasm] + H2O [cytosol] + ATP [cytosol] => Phosphate [cytosol] + H+ [cytosol] + (O16 antigen)x4 core oligosaccharide lipid A [extracellular] + ADP [cytosol] | several | - | ECs4079 and ECs4080 and ECs4078 and ECs5238 and ECs5239 | -
Rhamanosyl-N-acetylglucosamyl-undecaprenyl diphosphate O-acetyltransferase (LPS O16 antigen biosynthesis) | Acetyl-CoA + rhamanosyl-N-acetylglucosamyl-undecaprenyl diphosphate => CoA + O-acetyl-rhamanosyl-N-acetylglucosamyl-undecaprenyl diphosphate | cytosol | - | wbbJ | -
Glucosyltransferase II (LPS O16 antigen biosynthesis) | UDPglucose + galactofuranosyl-glucosyl-O-acetyl-rhamanosyl-N-acetylglucosamyl-undecaprenyl diphosphate => UDP + O16 antigen undecaprenyl diphosphate + H+ | cytosol | - | - | -
Sedoheptulose 7-phosphate isomerase | Sedoheptulose 7-phosphate => D-Glycero-D-manno-heptose 7-phosphate | cytosol | 5.3.1.28 | ECs0249 | -
D-glycero-D-manno-heptose 7-phosphate kinase | D-Glycero-D-manno-heptose 7-phosphate + ATP => D-Glycero-D-manno-heptose 1,7-bisphosphate + ADP + H+ | cytosol | - | ECs3935 | -
D-glycero-D-manno-heptose 1,7-bisphosphate phosphatase | D-Glycero-D-manno-heptose 1,7-bisphosphate + H2O => Phosphate + D-Glycero-D-manno-heptose 1-phosphate | cytosol | - | ECs0202 | -
D-glycero-D-manno-hepose 1-phosphate adenyltransferase | D-Glycero-D-manno-heptose 1-phosphate + H+ + ATP => Diphosphate + ADP-D-glycero-D-manno-heptose | cytosol | 2.7.7.70 | ECs3935 | -
ADP-D-glycero-D-manno-heptose epimerase | ADP-D-glycero-D-manno-heptose => ADP-L-glycero-D-manno-heptose | cytosol | 5.1.3.20 | ECs4497 | -
UDP-glucuronate C-4'' decarboxylase | NAD+ + UDP-D-glucuronate => CO2 + NADH + UDP-4-keto-pyranose | cytosol | 1.1.1.305 | ECs3143 | -
UDP-4''-ketopentose:UDP-4-amino-4-deoxy-L-arabinose aminotransferase | UDP-4-keto-pyranose + L-Glutamate <=> 2-Oxoglutarate + uridine 5''-diphospho-{beta}-4-deoxy-4-amino-L-arabinose | cytosol | 2.6.1.87 | ECs3141 | -
UDP-L-Ara4N formyltransferase | 10-Formyltetrahydrofolate + uridine 5''-diphospho-{beta}-4-deoxy-4-amino-L-arabinose => 5,6,7,8-Tetrahydrofolate + uridine 5''-diphospho-{beta}-4-deoxy-4-formamido-L-arabinose + H+ | cytosol | 2.1.2.13 | ECs3143 | -

Genes: ECs4079, ECs4080, ECs4078, ECs5238, ECs5239, ECs4497, ECs3066, ECs0997, ECs4727, ECs4718, ECs4725, ECs1432, ECs2565, ECs3258, ECs4506, ECs3935, ECs0202, ECs4505, ECs4499, ECs4498, ECs4507, ECs1001, ECs4077, ECs1720, ECs3145, ECs0661, ECs0184, ECs4508, wbbJ, ECs4425, ECs0249, ECs0998, ECs0181, ECs1472, ECs0183, ECs3143, ECs3141, ECs0100, ECs5486, ECs3146, ECs3144, ECs3142, ECs0586

Subsystem: Lipopolysaccharide Biosynthesis / Recycling